ecModel_batch_improved (Yeast-Species-GEMs, ec_yHMPu5000034710_Kluyveromyces_dobzhanskii_GEM): Peroxisome
Organism: an organism that the file does not name
122 reactions and 18 genes.

- 3-oxooctadecanoyl-CoA + CoA → acetyl-CoA + palmitoyl-CoA in the peroxisome. acetyl-CoA C-acyltransferase (palmitoyl-CoA) (EC 2.3.1.16), encoded by A0A0A8LCC7_9SACH.
- (R)-carnitine + acetyl-CoA → CoA + O-acetylcarnitine in the peroxisome. carnitine O-acetyltransferase (EC 2.3.1.7), encoded by A0A0A8L5Y2_9SACH.
- oxygen + palmitoyl-CoA → hexadec-2-enoyl-CoA + hydrogen peroxide in the peroxisome. acyl-CoA oxidase (hexadecanoyl-CoA) (EC 1.3.3.6), encoded by A0A0A8LCG2_9SACH.
- AMP + diphosphate + palmitoyl-CoA → ATP + CoA + palmitate in the peroxisome. fatty-acid--CoA ligase (hexadecanoate) (reversible) (EC 6.2.1.3), encoded by A0A0A8L326_9SACH.
- ATP + CoA + palmitate → AMP + diphosphate + palmitoyl-CoA in the peroxisome. fatty-acid--CoA ligase (hexadecanoate) (EC 6.2.1.3), encoded by A0A0A8L326_9SACH.
- 3-oxohexacosanoyl-CoA + CoA → acetyl-CoA + tetracosanoyl-CoA in the peroxisome. acetyl-CoA C-acyltransferase (tetracosanoyl-CoA) (EC 2.3.1.16), encoded by A0A0A8LCC7_9SACH.
- oxygen + tetracosanoyl-CoA → hydrogen peroxide + trans-tetracos-2-enoyl-CoA in the peroxisome. acyl-CoA oxidase (tetracosanoyl-CoA) (EC 1.3.3.6), encoded by A0A0A8LCG2_9SACH.
- 3-oxopalmitoyl-CoA + CoA → acetyl-CoA + myristoyl-CoA in the peroxisome. acetyl-CoA C-acyltransferase (myristoyl-CoA) (EC 2.3.1.16), encoded by A0A0A8LCC7_9SACH.
- myristoyl-CoA + oxygen → hydrogen peroxide + trans-tetradec-2-enoyl-CoA in the peroxisome. acyl-CoA oxidase (tetradecanoyl-CoA) (EC 1.3.3.6), encoded by A0A0A8LCG2_9SACH.
- AMP + diphosphate + myristoyl-CoA → ATP + CoA + myristate in the peroxisome. fatty-acid--CoA ligase (tetradecanoate) (reversible) (EC 6.2.1.3), encoded by A0A0A8L326_9SACH.
- ATP + CoA + myristate → AMP + diphosphate + myristoyl-CoA in the peroxisome. fatty-acid--CoA ligase (tetradecanoate) (EC 6.2.1.3), encoded by A0A0A8L326_9SACH.
- 3-oxotetradecanoyl-CoA + CoA → acetyl-CoA + lauroyl-CoA in the peroxisome. acetyl-CoA C-acyltransferase (lauroyl-CoA) (EC 2.3.1.16), encoded by A0A0A8LCC7_9SACH.
- lauroyl-CoA + oxygen → hydrogen peroxide + trans-dodec-2-enoyl-CoA in the peroxisome. acyl-CoA oxidase (dodecanoyl-CoA) (EC 1.3.3.6), encoded by A0A0A8LCG2_9SACH.
- AMP + diphosphate + lauroyl-CoA → ATP + CoA + laurate in the peroxisome. fatty-acid--CoA ligase (dodecanoate) (reversible) (EC 6.2.1.3), encoded by A0A0A8L326_9SACH.
- ATP + CoA + laurate → AMP + diphosphate + lauroyl-CoA in the peroxisome. fatty-acid--CoA ligase (dodecanoate) (EC 6.2.1.3), encoded by A0A0A8L326_9SACH.
- 3-oxodecanoyl-CoA + CoA → acetyl-CoA + octanoyl-CoA in the peroxisome. acetyl-CoA C-acyltransferase (octanoyl-CoA) (EC 2.3.1.16), encoded by A0A0A8LCC7_9SACH.
- octanoyl-CoA + oxygen → hydrogen peroxide + trans-oct-2-enoyl-CoA in the peroxisome. acyl-CoA oxidase (octanoyl-CoA) (EC 1.3.3.6), encoded by A0A0A8LCG2_9SACH.
- AMP + diphosphate + octanoyl-CoA → ATP + CoA + octanoate in the peroxisome. fatty-acid--CoA ligase (octanoate) (reversible) (EC 6.2.1.3), encoded by A0A0A8L326_9SACH.
- ATP + CoA + octanoate → AMP + diphosphate + octanoyl-CoA in the peroxisome. fatty-acid--CoA ligase (octanoate) (EC 6.2.1.3), encoded by A0A0A8L326_9SACH.
- 3-oxolauroyl-CoA + CoA → acetyl-CoA + decanoyl-CoA in the peroxisome. acetyl-CoA C-acyltransferase (decanoyl-CoA) (EC 2.3.1.16), encoded by A0A0A8LCC7_9SACH.
- decanoyl-CoA + oxygen → hydrogen peroxide + trans-dec-2-enoyl-CoA in the peroxisome. acyl-CoA oxidase (decanoyl-CoA) (EC 1.3.3.6), encoded by A0A0A8LCG2_9SACH.
- AMP + decanoyl-CoA + diphosphate → ATP + CoA + decanoate in the peroxisome. fatty-acid--CoA ligase (decanoate) (reversible) (EC 6.2.1.3), encoded by A0A0A8L326_9SACH.
- ATP + CoA + decanoate → AMP + decanoyl-CoA + diphosphate in the peroxisome. fatty-acid--CoA ligase (decanoate) (EC 6.2.1.3), encoded by A0A0A8L326_9SACH.
- glyoxylate + L-alanine → L-glycine + pyruvate in the cytoplasm. alanine glyoxylate aminotransferase (EC 2.6.1.44), encoded by A0A0A8LCD5_9SACH.
- (R)-carnitine + acetyl-CoA → CoA + O-acetylcarnitine in the cytoplasm. carnitine O-acetyltransferase (EC 2.3.1.7), encoded by A0A0A8L3S2_9SACH or A0A0A8L6F6_9SACH.
- CoA + O-acetylcarnitine → (R)-carnitine + acetyl-CoA in the mitochondrion. carnitine O-acetyltransferase (EC 2.3.1.7), encoded by A0A0A8L5Y2_9SACH.
- H2O + NAD → AMP + 2 H+ + NMN in the peroxisome. NAD diphosphatase (EC 3.6.1.22), encoded by A0A0A8L5P3_9SACH.
- CoA + acetoacetyl-CoA → 2 acetyl-CoA in the peroxisome. acetyl-CoA C-acyltransferase (acetyl-CoA) (EC 2.3.1.16), encoded by A0A0A8LCC7_9SACH.
- CoA + 3-oxohexanoyl-CoA → acetyl-CoA + butanoyl-CoA in the peroxisome. acetyl-CoA C-acyltransferase (butanoyl-CoA) (EC 2.3.1.16), encoded by A0A0A8LCC7_9SACH.
- oxygen + butanoyl-CoA → hydrogen peroxide + but-2-enoyl-CoA in the peroxisome. acyl-CoA oxidase (butanoyl-CoA) (EC 1.3.3.6), encoded by A0A0A8LCG2_9SACH.
- CoA + 3-oxooctanoyl-CoA → acetyl-CoA + hexanoyl-CoA in the peroxisome. acetyl-CoA C-acyltransferase (hexanoyl-CoA) (EC 2.3.1.16), encoded by A0A0A8LCC7_9SACH.
- oxygen + hexanoyl-CoA → hydrogen peroxide + trans-hex-2-enoyl-CoA in the peroxisome. acyl-CoA oxidase (hexanoyl-CoA) (EC 1.3.3.6), encoded by A0A0A8LCG2_9SACH.
- CoA + 3-oxoicosanoyl-CoA → acetyl-CoA + stearoyl-CoA in the peroxisome. acetyl-CoA C-acyltransferase (stearoyl-CoA) (EC 2.3.1.16), encoded by A0A0A8LCC7_9SACH.
- oxygen + stearoyl-CoA → hydrogen peroxide + trans-octadec-2-enoyl-CoA in the peroxisome. acyl-CoA oxidase (octadecanoyl-CoA) (EC 1.3.3.6), encoded by A0A0A8LCG2_9SACH.
- AMP + diphosphate + stearoyl-CoA → ATP + CoA + stearate in the peroxisome. fatty-acid--CoA ligase (octadecanoate), peroxisome (reversible) (EC 6.2.1.3), encoded by A0A0A8L326_9SACH.
- ATP + CoA + stearate → AMP + diphosphate + stearoyl-CoA in the peroxisome. fatty-acid--CoA ligase (octadecanoate), peroxisome (EC 6.2.1.3), encoded by A0A0A8L326_9SACH.
- CoA + 3-oxodocosanoyl-CoA → acetyl-CoA + icosanoyl-CoA in the peroxisome. acetyl-CoA C-acyltransferase (icosanoyl-CoA) (EC 2.3.1.16), encoded by A0A0A8LCC7_9SACH.
- oxygen + icosanoyl-CoA → hydrogen peroxide + trans-icos-2-enoyl-CoA in the peroxisome. acyl-CoA oxidase (icosanoyl-CoA) (EC 1.3.3.6), encoded by A0A0A8LCG2_9SACH.
- CoA + 3-oxotetracosanoyl-CoA → acetyl-CoA + docosanoyl-CoA in the peroxisome. acetyl-CoA C-acyltransferase (docosanoyl-CoA) (EC 2.3.1.16), encoded by A0A0A8LCC7_9SACH.
- oxygen + docosanoyl-CoA → hydrogen peroxide + trans-docos-2-enoyl-CoA in the peroxisome. acyl-CoA oxidase (docosanoyl-CoA) (EC 1.3.3.6), encoded by A0A0A8LCG2_9SACH.
- CoA + 3-oxo-cis-hexadec-9-enoyl-CoA → acetyl-CoA + cis-tetradec-7-enoyl-CoA in the peroxisome. acetyl-CoA C-acyltransferase (cis-tetradec-7-enoyl-CoA) (EC 2.3.1.16), encoded by A0A0A8LCC7_9SACH.
- oxygen + cis-tetradec-7-enoyl-CoA → hydrogen peroxide + trans-2,cis-7-tetradecadienoyl-CoA in the peroxisome. acyl-CoA oxidase (cis-tetradec-7-enoyl-CoA) (EC 1.3.3.6), encoded by A0A0A8LCG2_9SACH.
- CoA + 3-oxo-cis-tetradec-7-enoyl-CoA → acetyl-CoA + cis-dodec-5-enoyl-CoA in the peroxisome. acetyl-CoA C-acyltransferase (cis-dodec-5-enoyl-CoA) (EC 2.3.1.16), encoded by A0A0A8LCC7_9SACH.
- oxygen + cis-dodec-5-enoyl-CoA → hydrogen peroxide + trans-2,cis-5-dodecadienoyl-CoA in the peroxisome. acyl-CoA oxidase (cis-dodec-5-enoyl-CoA) (EC 1.3.3.6), encoded by A0A0A8LCG2_9SACH.
- trans-2,cis-5-dodecadienoyl-CoA → trans-3,cis-5-dodecadienoyl-CoA in the peroxisome. delta3,delta2-enoyl-CoA isomerase (trans-2,cis-5-dodecadienoyl-CoA) (EC 5.3.3.8), encoded by A0A0A8L1W5_9SACH.
- CoA + 3-oxo-cis-dodec-5-enoyl-CoA → acetyl-CoA + cis-dec-3-enoyl-CoA in the peroxisome. acetyl-CoA C-acyltransferase (cis-dec-3-enoyl-CoA) (EC 2.3.1.16), encoded by A0A0A8LCC7_9SACH.
- cis-dec-3-enoyl-CoA → trans-dec-2-enoyl-CoA in the peroxisome. delta3,delta2-enoyl-CoA isomerase (cis-dec-3-enoyl-CoA) (EC 5.3.3.8), encoded by A0A0A8L1W5_9SACH.
- CoA + 3-oxo-cis-octadec-9-enoyl-CoA → acetyl-CoA + cis-hexadec-7-enoyl-CoA in the peroxisome. acetyl-CoA C-acyltransferase (cis-hexadec-7-enoyl-CoA) (EC 2.3.1.16), encoded by A0A0A8LCC7_9SACH.
- oxygen + cis-hexadec-7-enoyl-CoA → hydrogen peroxide + trans-2,cis-7-hexadecadienoyl-CoA in the peroxisome. acyl-CoA oxidase (cis-hexadec-7-enoyl-CoA) (EC 1.3.3.6), encoded by A0A0A8LCG2_9SACH.
- CoA + 3-oxo-cis-hexadec-7-enoyl-CoA → acetyl-CoA + cis-tetradec-5-enoyl-CoA in the peroxisome. acetyl-CoA C-acyltransferase (cis-tetradec-5-enoyl-CoA) (EC 2.3.1.16), encoded by A0A0A8LCC7_9SACH.
- oxygen + cis-tetradec-5-enoyl-CoA → hydrogen peroxide + trans-2,cis-5-tetradecadienoyl-CoA in the peroxisome. acyl-CoA oxidase (cis-tetradec-5-enoyl-CoA) (EC 1.3.3.6), encoded by A0A0A8LCG2_9SACH.
- trans-2,cis-5-tetradecadienoyl-CoA → trans-3,cis-5-tetradecadienoyl-CoA in the peroxisome. delta3,delta2-enoyl-CoA isomerase (trans-2,cis-5-tetradecadienoyl-CoA) (EC 5.3.3.8), encoded by A0A0A8L1W5_9SACH.
- CoA + 3-oxo-cis-tetradec-5-enoyl-CoA → acetyl-CoA + cis-dodec-3-enoyl-CoA in the peroxisome. acetyl-CoA C-acyltransferase (cis-dodec-3-enoyl-CoA) (EC 2.3.1.16), encoded by A0A0A8LCC7_9SACH.
- cis-dodec-3-enoyl-CoA → trans-dodec-2-enoyl-CoA in the peroxisome. delta3,delta2-enoyl-CoA isomerase (cis-dodec-3-enoyl-CoA) (EC 5.3.3.8), encoded by A0A0A8L1W5_9SACH.
- H+ + NADPH + trans-2,trans-4-dodecadienoyl-CoA → NADP(+) + trans-dodec-3-enoyl-CoA in the peroxisome. 2,4-dienoyl-CoA reductase (trans-2,trans-4-dodecadienoyl-CoA) (EC 1.3.1.34), encoded by A0A0A8L599_9SACH.
- isocitrate + NADP(+) → pmet_r_0661 in the peroxisome. isocitrate dehydrogenase (NADP+), peroxisomal (arm), encoded by A0A0A8L1Q0_9SACH or A0A0A8LCA9_9SACH.
- 4.7646e-06 prot_A0A0A8L1Q0 [cytoplasm] + pmet_r_0661 [peroxisome] → 2-oxoglutarate [peroxisome] + CO2 [peroxisome] + NADPH [peroxisome]. isocitrate dehydrogenase (NADP+), peroxisomal (No1), encoded by A0A0A8L1Q0_9SACH.
- 4.7646e-06 prot_A0A0A8LCA9 [cytoplasm] + pmet_r_0661 [peroxisome] → 2-oxoglutarate [peroxisome] + CO2 [peroxisome] + NADPH [peroxisome]. isocitrate dehydrogenase (NADP+), peroxisomal (No2), encoded by A0A0A8LCA9_9SACH.
- trans-dodec-3-enoyl-CoA → trans-dodec-2-enoyl-CoA in the peroxisome. delta3,delta2-enoyl-CoA isomerase (trans-dodec-3-enoyl-CoA) (EC 5.3.3.8), encoded by A0A0A8L1W5_9SACH.
- H+ + NADPH + trans-2,trans-4-tetradecadienoyl-CoA → NADP(+) + trans-tetradec-3-enoyl-CoA in the peroxisome. 2,4-dienoyl-CoA reductase (trans-2,trans-4-tetradecadienoyl-CoA) (EC 1.3.1.34), encoded by A0A0A8L599_9SACH.
- trans-tetradec-3-enoyl-CoA → trans-tetradec-2-enoyl-CoA in the peroxisome. delta3,delta2-enoyl-CoA isomerase (trans-tetradec-3-enoyl-CoA) (EC 5.3.3.8), encoded by A0A0A8L1W5_9SACH.
- ATP [cytoplasm] + H2O [cytoplasm] + lauroyl-CoA [cytoplasm] → ADP [cytoplasm] + H+ [cytoplasm] + lauroyl-CoA [peroxisome] + phosphate [cytoplasm]. fatty acyl-CoA transport via ABC system (C12:0), encoded by A0A0A8L1L2_9SACH and A0A0A8LAC6_9SACH.
- ATP [cytoplasm] + H2O [cytoplasm] + myristoyl-CoA [cytoplasm] → ADP [cytoplasm] + H+ [cytoplasm] + myristoyl-CoA [peroxisome] + phosphate [cytoplasm]. fatty acyl-CoA transport via ABC system (C14:0), encoded by A0A0A8L1L2_9SACH and A0A0A8LAC6_9SACH.
- ATP [cytoplasm] + H2O [cytoplasm] + palmitoyl-CoA [cytoplasm] → ADP [cytoplasm] + H+ [cytoplasm] + palmitoyl-CoA [peroxisome] + phosphate [cytoplasm]. fatty acyl-CoA transport via ABC system (C16:0), encoded by A0A0A8L1L2_9SACH and A0A0A8LAC6_9SACH.
- ATP [cytoplasm] + H2O [cytoplasm] + palmitoleoyl-CoA(4-) [cytoplasm] → ADP [cytoplasm] + H+ [cytoplasm] + phosphate [cytoplasm] + palmitoleoyl-CoA(4-) [peroxisome]. fatty acyl-CoA transport via ABC system (C16:1), encoded by A0A0A8L1L2_9SACH and A0A0A8LAC6_9SACH.
- oxygen + palmitoleoyl-CoA(4-) → hydrogen peroxide + trans-2,cis-9-hexadecadienoyl-CoA in the peroxisome. acyl-CoA oxidase (palmitoleoyl-CoA) (EC 1.3.3.6), encoded by A0A0A8LCG2_9SACH.
- AMP + diphosphate + palmitoleoyl-CoA(4-) → ATP + CoA + palmitoleate in the peroxisome. fatty-acid--CoA ligase (hexadecenoate), peroxisome (reversible) (EC 6.2.1.3), encoded by A0A0A8L326_9SACH.
- ATP + CoA + palmitoleate → AMP + diphosphate + palmitoleoyl-CoA(4-) in the peroxisome. fatty-acid--CoA ligase (hexadecenoate), peroxisome (EC 6.2.1.3), encoded by A0A0A8L326_9SACH.
- ATP [cytoplasm] + H2O [cytoplasm] + stearoyl-CoA [cytoplasm] → ADP [cytoplasm] + H+ [cytoplasm] + phosphate [cytoplasm] + stearoyl-CoA [peroxisome]. fatty acyl-CoA transport via ABC system (C18:0), encoded by A0A0A8L1L2_9SACH and A0A0A8LAC6_9SACH.
- ATP [cytoplasm] + H2O [cytoplasm] + oleoyl-CoA [cytoplasm] → ADP [cytoplasm] + H+ [cytoplasm] + oleoyl-CoA [peroxisome] + phosphate [cytoplasm]. fatty acyl-CoA transport via ABC system (C18:1), encoded by A0A0A8L1L2_9SACH and A0A0A8LAC6_9SACH.
- oleoyl-CoA + oxygen → hydrogen peroxide + trans-2,cis-9-octadecadienoyl-CoA in the peroxisome. acyl-CoA oxidase (oleoyl-CoA) (EC 1.3.3.6), encoded by A0A0A8LCG2_9SACH.
- AMP + diphosphate + oleoyl-CoA → ATP + CoA + oleate in the peroxisome. fatty-acid--CoA ligase (octadecenoate), peroxisome (reversible) (EC 6.2.1.3), encoded by A0A0A8L326_9SACH.
- ATP + CoA + oleate → AMP + diphosphate + oleoyl-CoA in the peroxisome. fatty-acid--CoA ligase (octadecenoate), peroxisome (EC 6.2.1.3), encoded by A0A0A8L326_9SACH.
- ATP [cytoplasm] + H2O [cytoplasm] + icosanoyl-CoA [cytoplasm] → ADP [cytoplasm] + H+ [cytoplasm] + phosphate [cytoplasm] + icosanoyl-CoA [peroxisome]. fatty acyl-CoA transport via ABC system (C20:0), encoded by A0A0A8L1L2_9SACH and A0A0A8LAC6_9SACH.
- ATP [cytoplasm] + H2O [cytoplasm] + docosanoyl-CoA [cytoplasm] → ADP [cytoplasm] + H+ [cytoplasm] + phosphate [cytoplasm] + docosanoyl-CoA [peroxisome]. fatty acyl-CoA transport via ABC system (C22:0), encoded by A0A0A8L1L2_9SACH and A0A0A8LAC6_9SACH.
- ATP [cytoplasm] + H2O [cytoplasm] + tetracosanoyl-CoA [cytoplasm] → ADP [cytoplasm] + H+ [cytoplasm] + phosphate [cytoplasm] + tetracosanoyl-CoA [peroxisome]. fatty acyl-CoA transport via ABC system (C24:0), encoded by A0A0A8L1L2_9SACH and A0A0A8LAC6_9SACH.
- ATP [cytoplasm] + H2O [cytoplasm] + hexacosanoyl-CoA [cytoplasm] → ADP [cytoplasm] + H+ [cytoplasm] + hexacosanoyl-CoA [peroxisome] + phosphate [cytoplasm]. fatty acyl-CoA transport via ABC system (C26:0), encoded by A0A0A8L1L2_9SACH and A0A0A8LAC6_9SACH.
- hexacosanoyl-CoA + oxygen → hydrogen peroxide + trans-hexacos-2-enoyl-CoA in the peroxisome. acyl-CoA oxidase (hexacosanoyl-CoA) (EC 1.3.3.6), encoded by A0A0A8LCG2_9SACH.
- 2 hydrogen peroxide + 2.2222e-09 prot_A0A0A8L4D5 → 2 H2O + oxygen in the cytoplasm. catalase (No1), encoded by A0A0A8L4D5_9SACH.
- 2 hydrogen peroxide [peroxisome] + 2.2222e-09 prot_A0A0A8L6D6 [cytoplasm] → 2 H2O [peroxisome] + oxygen [peroxisome]. catalase (No1), encoded by A0A0A8L6D6_9SACH.
- isocitrate + NADP(+) → pmet_r_0659 in the cytoplasm. isocitrate dehydrogenase (NADP) (arm), encoded by A0A0A8L1Q0_9SACH or A0A0A8LCA9_9SACH.
- pmet_r_0659 + 4.7646e-06 prot_A0A0A8L1Q0 → 2-oxoglutarate + CO2 + NADPH in the cytoplasm. isocitrate dehydrogenase (NADP) (No1), encoded by A0A0A8L1Q0_9SACH.
- pmet_r_0659 + 4.7646e-06 prot_A0A0A8LCA9 → 2-oxoglutarate + CO2 + NADPH in the cytoplasm. isocitrate dehydrogenase (NADP) (No2), encoded by A0A0A8LCA9_9SACH.
- (R)-mevalonate + ATP + 1.2684e-05 prot_A0A0A8L4J9 → (R)-5-phosphomevalonic acid + ADP + H+ in the cytoplasm. mevalonate kinase (atp) (No1), encoded by A0A0A8L4J9_9SACH.
- (R)-mevalonate + CTP + 1.2684e-05 prot_A0A0A8L4J9 → (R)-5-phosphomevalonic acid + CDP + H+ in the cytoplasm. mevalonate kinase (ctp) (No1), encoded by A0A0A8L4J9_9SACH.
- (R)-mevalonate + GTP + 1.2684e-05 prot_A0A0A8L4J9 → (R)-5-phosphomevalonic acid + GDP + H+ in the cytoplasm. mevalonate kinase (gtp) (No1), encoded by A0A0A8L4J9_9SACH.
- (R)-mevalonate + UTP + 1.2684e-05 prot_A0A0A8L4J9 → (R)-5-phosphomevalonic acid + H+ + UDP in the cytoplasm. mevalonate kinase (UTP) (No1), encoded by A0A0A8L4J9_9SACH.
- isocitrate + NADP(+) → pmet_r_2131 in the mitochondrion. isocitrate dehydrogenase (arm), encoded by A0A0A8L1Q0_9SACH or A0A0A8LCA9_9SACH.
- 4.7646e-06 prot_A0A0A8L1Q0 [cytoplasm] + pmet_r_2131 [mitochondrion] → 2-oxoglutarate [mitochondrion] + CO2 [mitochondrion] + NADPH [mitochondrion]. isocitrate dehydrogenase (No1), encoded by A0A0A8L1Q0_9SACH.
- 4.7646e-06 prot_A0A0A8LCA9 [cytoplasm] + pmet_r_2131 [mitochondrion] → 2-oxoglutarate [mitochondrion] + CO2 [mitochondrion] + NADPH [mitochondrion]. isocitrate dehydrogenase (No2), encoded by A0A0A8LCA9_9SACH.
- CoA + ATP + laurate → lauroyl-CoA + AMP + diphosphate in the endoplasmic reticulum membrane. fatty-acid--CoA ligase (dodecanoate), ER membrane (EC 6.2.1.3), encoded by A0A0A8LA33_9SACH.
- lauroyl-CoA + AMP + diphosphate → CoA + ATP + laurate in the endoplasmic reticulum membrane. fatty-acid--CoA ligase (dodecanoate), ER membrane (reversible) (EC 6.2.1.3), encoded by A0A0A8LA33_9SACH.
- CoA + ATP + myristate → myristoyl-CoA + AMP + diphosphate in the endoplasmic reticulum membrane. fatty-acid--CoA ligase (tetradecanoate), ER membrane (EC 6.2.1.3), encoded by A0A0A8LA33_9SACH.
- myristoyl-CoA + AMP + diphosphate → CoA + ATP + myristate in the endoplasmic reticulum membrane. fatty-acid--CoA ligase (tetradecanoate), ER membrane (reversible) (EC 6.2.1.3), encoded by A0A0A8LA33_9SACH.
- CoA + ATP + palmitate → palmitoyl-CoA + AMP + diphosphate in the endoplasmic reticulum membrane. fatty-acid--CoA ligase (hexadecanoate), ER membrane (EC 6.2.1.3), encoded by A0A0A8LA33_9SACH.
- palmitoyl-CoA + AMP + diphosphate → CoA + ATP + palmitate in the endoplasmic reticulum membrane. fatty-acid--CoA ligase (hexadecanoate), ER membrane (reversible) (EC 6.2.1.3), encoded by A0A0A8LA33_9SACH.
- CoA + ATP + palmitoleate → palmitoleoyl-CoA(4-) + AMP + diphosphate in the endoplasmic reticulum membrane. fatty-acid--CoA ligase (hexadecenoate), ER membrane (EC 6.2.1.3), encoded by A0A0A8LA33_9SACH.
- palmitoleoyl-CoA(4-) + AMP + diphosphate → CoA + ATP + palmitoleate in the endoplasmic reticulum membrane. fatty-acid--CoA ligase (hexadecenoate), ER membrane (reversible) (EC 6.2.1.3), encoded by A0A0A8LA33_9SACH.
- CoA + ATP + stearate → stearoyl-CoA + AMP + diphosphate in the endoplasmic reticulum membrane. fatty-acid--CoA ligase (octadecanoate), ER membrane (EC 6.2.1.3), encoded by A0A0A8LA33_9SACH.
- stearoyl-CoA + AMP + diphosphate → CoA + ATP + stearate in the endoplasmic reticulum membrane. fatty-acid--CoA ligase (octadecanoate), ER membrane (reversible) (EC 6.2.1.3), encoded by A0A0A8LA33_9SACH.
- CoA + ATP + oleate → oleoyl-CoA + AMP + diphosphate in the endoplasmic reticulum membrane. fatty-acid--CoA ligase (octadecenoate), ER membrane (EC 6.2.1.3), encoded by A0A0A8LA33_9SACH.
- oleoyl-CoA + AMP + diphosphate → CoA + ATP + oleate in the endoplasmic reticulum membrane. fatty-acid--CoA ligase (octadecenoate), ER membrane (reversible) (EC 6.2.1.3), encoded by A0A0A8LA33_9SACH.
- CoA + ATP + laurate → diphosphate + AMP + lauroyl-CoA in the lipid particle. fatty-acid--CoA ligase (dodecanoate), lipid particle (EC 6.2.1.3), encoded by A0A0A8LA33_9SACH.
- diphosphate + AMP + lauroyl-CoA → CoA + ATP + laurate in the lipid particle. fatty-acid--CoA ligase (dodecanoate), lipid particle (reversible) (EC 6.2.1.3), encoded by A0A0A8LA33_9SACH.
- CoA + ATP + myristate → diphosphate + AMP + myristoyl-CoA in the lipid particle. fatty-acid--CoA ligase (tetradecanoate), lipid particle (EC 6.2.1.3), encoded by A0A0A8LA33_9SACH.
- diphosphate + AMP + myristoyl-CoA → CoA + ATP + myristate in the lipid particle. fatty-acid--CoA ligase (tetradecanoate), lipid particle (reversible) (EC 6.2.1.3), encoded by A0A0A8LA33_9SACH.
- CoA + ATP + palmitate → diphosphate + AMP + palmitoyl-CoA in the lipid particle. fatty-acid--CoA ligase (hexadecanoate), lipid particle (EC 6.2.1.3), encoded by A0A0A8LA33_9SACH.
- diphosphate + AMP + palmitoyl-CoA → CoA + ATP + palmitate in the lipid particle. fatty-acid--CoA ligase (hexadecanoate), lipid particle (reversible) (EC 6.2.1.3), encoded by A0A0A8LA33_9SACH.
- CoA + ATP + palmitoleate → diphosphate + AMP + palmitoleoyl-CoA(4-) in the lipid particle. fatty-acid--CoA ligase (hexadecenoate), lipid particle (EC 6.2.1.3), encoded by A0A0A8LA33_9SACH.
- diphosphate + AMP + palmitoleoyl-CoA(4-) → CoA + ATP + palmitoleate in the lipid particle. fatty-acid--CoA ligase (hexadecenoate), lipid particle (reversible) (EC 6.2.1.3), encoded by A0A0A8LA33_9SACH.
- CoA + ATP + stearate → diphosphate + AMP + stearoyl-CoA in the lipid particle. fatty-acid--CoA ligase (octadecanoate), lipid particle (EC 6.2.1.3), encoded by A0A0A8LA33_9SACH.
- diphosphate + AMP + stearoyl-CoA → CoA + ATP + stearate in the lipid particle. fatty-acid--CoA ligase (octadecanoate), lipid particle (reversible) (EC 6.2.1.3), encoded by A0A0A8LA33_9SACH.
- CoA + ATP + oleate → diphosphate + AMP + oleoyl-CoA in the lipid particle. fatty-acid--CoA ligase (octadecenoate), lipid particle (EC 6.2.1.3), encoded by A0A0A8LA33_9SACH.
- diphosphate + AMP + oleoyl-CoA → CoA + ATP + oleate in the lipid particle. fatty-acid--CoA ligase (octadecenoate), lipid particle (reversible) (EC 6.2.1.3), encoded by A0A0A8LA33_9SACH.
- ATP + CoA + arachidate → AMP + diphosphate + icosanoyl-CoA in the cell envelope. fatty-acid--CoA ligase (arachidate), cell envelope (EC 6.2.1.3), encoded by A0A0A8LA33_9SACH.
- AMP + diphosphate + icosanoyl-CoA → ATP + CoA + arachidate in the cell envelope. fatty-acid--CoA ligase (arachidate), cell envelope (reversible) (EC 6.2.1.3), encoded by A0A0A8LA33_9SACH.
- ATP + CoA + behenate → AMP + diphosphate + docosanoyl-CoA in the cell envelope. fatty-acid--CoA ligase (behenate), cell envelope (EC 6.2.1.3), encoded by A0A0A8LA33_9SACH.
- AMP + diphosphate + docosanoyl-CoA → ATP + CoA + behenate in the cell envelope. fatty-acid--CoA ligase (behenate), cell envelope (reversible) (EC 6.2.1.3), encoded by A0A0A8LA33_9SACH.
- ATP + CoA + lignoceric acid → AMP + diphosphate + tetracosanoyl-CoA in the cell envelope. fatty-acid--CoA ligase (lignoceric acid), cell envelope (EC 6.2.1.3), encoded by A0A0A8LA33_9SACH.
- AMP + diphosphate + tetracosanoyl-CoA → ATP + CoA + lignoceric acid in the cell envelope. fatty-acid--CoA ligase (lignoceric acid), cell envelope (reversible) (EC 6.2.1.3), encoded by A0A0A8LA33_9SACH.
- ATP + CoA + cerotic acid → AMP + diphosphate + hexacosanoyl-CoA in the cell envelope. fatty-acid--CoA ligase (cerotic acid), cell envelope (EC 6.2.1.3), encoded by A0A0A8LA33_9SACH.
- AMP + diphosphate + hexacosanoyl-CoA → ATP + CoA + cerotic acid in the cell envelope. fatty-acid--CoA ligase (cerotic acid), cell envelope (reversible) (EC 6.2.1.3), encoded by A0A0A8LA33_9SACH.